One subsystem of Generated by homology with MetaCyc database (JunGeng/Microbiota-D3), a genome-scale metabolic model of Bifidobacterium longum NCC2705: 5 reactions and 5 genes.

- acetyl-CoA + oxaloacetate + H2O → citrate + CoA + H+ in the system. citrate synthase (EC 2.3.3.16, 2.3.3.1), encoded by NP_696881.1. Rhea 16846; KEGG R00351.
- citrate ⇌ cis-aconitate + H2O in the system. citrate hydro-lyase;citrate dehydratase;citrate hydro-lyase (cis-aconitate-forming);aconitase;aconitate hydratase;Cytoplasmic aconitate hydratase, encoded by NP_696560.1. Rhea 10231; KEGG R01325.
- cis-aconitate + H2O ⇌ D-threo-isocitrate in the system. D-threo-isocitrate hydro-lyase (cis-aconitate-forming);aconitate hydratase;aconitase, encoded by NP_696560.1. Rhea 22147; KEGG R01900.
- succinate + UQ → fumarate + UQH2 in the system. succinate dehydrogenase (ubiquinone);succinate:quinone oxidoreductase;succinate-ubiquinone reductase (EC 1.3.5.1), encoded by NP_696115.1. Rhea 13714; KEGG R02164.
- ATP + CoA + succinate ⇌ ADP + phosphate + succinyl-CoA in the system. succinyl-CoA synthetase (ADP-forming);succinate-CoA ligase;Succinyl-CoA ligase;succinyl-CoA ligase (EC 6.2.1.5), encoded by NP_695913.1 or NP_695914.1. Rhea 17664; KEGG R00405.

Genes: NP_696881.1, NP_696560.1, NP_696115.1, NP_695913.1, NP_695914.1

Subsystem: TCA cycle III (animals)